gapfilled_cpd00345_c0 (C-CoMP-STC/GEM-mit1002): Vitamin B6 metabolism
Organism: an organism or community that the file does not name
8 reactions and 8 genes.
The model file names no subsystems; reactions are grouped by the subsystem or pathway that their identifiers have in BiGG, VMH, KEGG or MetaCyc, so a group may be only a fragment of its pathway.

1. pyridoxine 5'-phosphate synthase (rxn04070_c0), EC 2.6.99.2
   1-deoxy-D-xylulose5-phosphate + 3-Amino-2-oxopropyl phosphate -> 2 H2O + Phosphate + H+ + Pyridoxine phosphate  (cytosol)
   Genes: 771

2. Pyridoxine 5-phosphate:oxygen oxidoreductase (deaminating) (rxn00209_c0), EC 1.4.3.5
   O2 + Pyridoxine phosphate -> Pyridoxal phosphate + H2O2  (cytosol)
   Genes: 1672 or 2621

3. D-erythrose 4-phosphate:NAD+ oxidoreductase (rxn01331_c0), EC 1.2.1.72
   H2O + NAD + D-Erythrose4-phosphate -> NADH + 2 H+ + 4-Phosphoerythronate  (cytosol)
   Genes: 840

4. 4-phospho-D-erythronate:NAD+ 2-oxidoreductase (rxn02939_c0), EC 1.1.1.290
   NAD + 4-Phosphoerythronate <-> NADH + H+ + 2-Oxo-3-hydroxy-4-phosphobutanoate  (cytosol)
   Genes: 2447

5. O-Phospho-4-hydroxy-L-threonine:2-oxoglutarate aminotransferase (rxn03445_c0), EC 2.6.1.52
   2-Oxoglutarate + 4-(Phosphonooxy)-threonine <-> L-Glutamate + 2-Oxo-3-hydroxy-4-phosphobutanoate  (cytosol)
   Genes: 2107

6. Pyridoxamine-5'-phosphate:oxygen oxidoreductase (deaminating) (rxn00208_c0), EC 1.4.3.5
   H2O + O2 + Pyridoxamine phosphate -> NH3 + Pyridoxal phosphate + H2O2  (cytosol)
   Genes: 1672 or 2621

7. NAD-dependent threonine 4-phosphate dehydrogenase (rxn03951_c0), EC 1.1.1.262
   NAD + 4-(Phosphonooxy)-threonine <-> NADH + H+ + 2-Amino-3-oxo-4-phosphonooxybutyrate  (cytosol)
   Genes: 762

8. O-Phospho-4-hydroxy-L-threonine phospho-lyase (adding water) (rxn03446_c0), EC 4.2.3.1
   H2O + 4-(Phosphonooxy)-threonine -> Phosphate + 4-Hydroxy-L-threonine  (cytosol)
   Genes: 2980

Genes: 771, 840, 1672, 2621, 762, 2447, 2980, 2107